Nucleotide Salvage Pathway in Bacteroides sp.
Subsystem of Bacteroides sp. 20_3 (cgj-tang/MAMBO_MCMC_run), a genome-scale metabolic model of Bacteroides sp.. It holds 61 reactions and 30 genes.
The model file names no subsystems; reactions are grouped by the subsystem or pathway that their identifiers have in BiGG, VMH, KEGG or MetaCyc, so a group may be only a fragment of its pathway.

1. adenylate kinase, EC 2.7.4.3
   AMP + ATP <-> 2 ADP  (cytosol)
   Genes: 469591.4.peg.1843 [g61]

2. adentylate kinase (GTP), EC 2.7.4.3
   AMP + GTP <-> ADP + GDP  (cytosol)
   Genes: 469591.4.peg.1843 [g61]

3. AMP nucleosidase, EC 3.2.2.4
   AMP + Water -> Adenine + alpha-D-Ribose 5-phosphate  (cytosol)
   Genes: 0000000.0.peg.2643 [g105]

4. adenine deaminase, EC 3.5.4.2
   Adenine + Water + proton -> Hypoxanthine + Ammonium  (cytosol)
   Genes: 0000000.0.peg.4210 [g60]

5. hypoxanthine phosphoribosyltransferase (Hypoxanthine), EC 2.4.2.8
   Hypoxanthine + 5-Phospho-alpha-D-ribose 1-diphosphate -> IMP + Diphosphate  (cytosol)
   Genes: 0000000.0.peg.1844 [g373]

6. 5'-nucleotidase (IMP), EC 3.1.3.5
   Water + IMP -> Inosine + hydrogenphosphate  (cytosol)
   Genes: 0000000.0.peg.1731 [g2] or 0000000.0.peg.2259 [g3]

7. Inosine hydrolase, EC 3.2.2.8
   Water + Inosine -> Hypoxanthine + D-ribose  (cytosol)
   Genes: 0000000.0.peg.1642 [g64]

8. purine-nucleoside phosphorylase (Inosine), EC 3.4.2.1
   Inosine + hydrogenphosphate <-> Hypoxanthine + alpha-D-Ribose 1-phosphate  (cytosol)
   Genes: 0000000.0.peg.2671 [g252] or 0000000.0.peg.3992 [g253]

9. purine-nucleoside phosphorylase (Deoxyinosine), EC 3.4.2.1
   Deoxyinosine + hydrogenphosphate <-> 2-Deoxy-D-ribose 1-phosphate + Hypoxanthine  (cytosol)
   Genes: 0000000.0.peg.2671 [g252] or 0000000.0.peg.3992 [g253]

10. deoxyuridine phosphorylase, EC 2.4.2.1, 2.4.2.2, 2.4.2.3
   Deoxyuridine + hydrogenphosphate <-> 2-Deoxy-D-ribose 1-phosphate + uracil  (cytosol)
   Genes: 0000000.0.peg.2671 [g252] or 0000000.0.peg.3992 [g253]

11. purine-nucleoside phosphorylase (Deoxyadenosine), EC 3.4.2.1
   2-deoxyadenosine + hydrogenphosphate <-> 2-Deoxy-D-ribose 1-phosphate + Adenine  (cytosol)
   Genes: 0000000.0.peg.2671 [g252] or 0000000.0.peg.3992 [g253]

12. purine-nucleoside phosphorylase (Deoxyguanosine), EC 3.4.2.1
   Deoxyguanosine + hydrogenphosphate <-> 2-Deoxy-D-ribose 1-phosphate + Guanine  (cytosol)
   Genes: 0000000.0.peg.2671 [g252] or 0000000.0.peg.3992 [g253]

13. guanine deaminase, EC 3.5.4.3
   Guanine + Water + proton -> Ammonium + Xanthine  (cytosol)
   Genes: 0000000.0.peg.2631 [g372]

14. purine-nucleoside phosphorylase (Xanthosine), EC 3.4.2.1
   hydrogenphosphate + xanthosine <-> alpha-D-Ribose 1-phosphate + Xanthine  (cytosol)
   Genes: 0000000.0.peg.2671 [g252] or 0000000.0.peg.3992 [g253]

15. purine-nucleoside phosphorylase (Adenosine), EC 3.4.2.1
   Adenosine + hydrogenphosphate <-> Adenine + alpha-D-Ribose 1-phosphate  (cytosol)
   Genes: 0000000.0.peg.2671 [g252] or 0000000.0.peg.3992 [g253]

16. purine-nucleoside phosphorylase (Guanosine), EC 3.4.2.1
   Guanosine + hydrogenphosphate <-> Guanine + alpha-D-Ribose 1-phosphate  (cytosol)
   Genes: 0000000.0.peg.2671 [g252] or 0000000.0.peg.3992 [g253]

17. guanine phosphoribosyltransferase, EC 2.4.2.8
   Guanine + 5-Phospho-alpha-D-ribose 1-diphosphate -> GMP + Diphosphate  (cytosol)
   Genes: 0000000.0.peg.1844 [g373]

18. guanylate kinase (GMP:ATP), EC 2.7.4.8
   ATP + GMP <-> ADP + GDP  (cytosol)
   Genes: 0000000.0.peg.1075 [g219]

19. 5'-nucleotidase (GMP), EC 3.1.3.5
   GMP + Water -> Guanosine + hydrogenphosphate  (cytosol)
   Genes: 0000000.0.peg.1731 [g2] or 0000000.0.peg.2259 [g3]

20. xanthine phosphoribosyltransferase, EC 2.4.2.22, 2.4.2.8
   5-Phospho-alpha-D-ribose 1-diphosphate + Xanthine -> Diphosphate + Xanthosine 5'-phosphate  (cytosol)
   Genes: 0000000.0.peg.1844 [g373] or 0000000.0.peg.2188 [g727]

21. 5'-nucleotidase (XMP), EC 3.1.3.5
   Water + Xanthosine 5'-phosphate -> hydrogenphosphate + xanthosine  (cytosol)
   Genes: 0000000.0.peg.1731 [g2] or 0000000.0.peg.2259 [g3]

22. Xanthosine hydrolase, EC 3.2.2.8
   Water + xanthosine -> D-ribose + Xanthine  (cytosol)
   Genes: 0000000.0.peg.1642 [g64]

23. uracil phosphoribosyltransferase, EC 2.4.2.9
   5-Phospho-alpha-D-ribose 1-diphosphate + uracil -> Diphosphate + UMP  (cytosol)
   Genes: 0000000.0.peg.2609 [g722]

24. 5'-nucleotidase (UMP), EC 3.1.3.5
   Water + UMP -> hydrogenphosphate + Uridine  (cytosol)
   Genes: 0000000.0.peg.1731 [g2] or 0000000.0.peg.2259 [g3]

25. uridine kinase (ATP:Uridine), EC 2.7.1.48
   ATP + Uridine -> ADP + proton + UMP  (cytosol)
   Genes: 0000000.0.peg.143 [g202] or 0000000.0.peg.2981 [g203]

26. UMP kinase, EC 2.7.4.14, 2.7.4.22, 2.7.4.4
   ATP + UMP <-> ADP + UDP  (cytosol)
   Genes: 469591.4.peg.247 [g721]

27. uridine kinase (GTP:Uridine), EC 2.7.1.48
   GTP + Uridine -> GDP + proton + UMP  (cytosol)
   Genes: 0000000.0.peg.143 [g202] or 0000000.0.peg.2981 [g203]

28. cytidylate kinase (CMP), EC 2.7.4.14, 2.7.4.25
   ATP + CMP <-> ADP + CDP  (cytosol)
   Genes: 0000000.0.peg.1685 [g204] or 0000000.0.peg.834 [g205]

29. nucleoside-diphosphate kinase (ATP:CDP), EC 3.6.1.6
   ATP + CDP <-> ADP + CTP  (cytosol)
   Genes: 0000000.0.peg.2099 [g498]

30. ribonucleoside-triphosphate reductase (CTP), EC 1.17.4.2
   CTP + Reduced thioredoxin -> dCTP + Water + Oxidized thioredoxin  (cytosol)
   Genes: 0000000.0.peg.433 [g622]

31. dCTP deaminase, EC 3.5.4.13
   dCTP + Water + proton -> dUTP + Ammonium  (cytosol)
   Genes: 0000000.0.peg.4685 [g214]

32. dUTP diphosphatase, EC 3.6.1.-, 3.6.1.23, 3.6.1.9
   dUTP + Water -> dUMP + proton + Diphosphate  (cytosol)
   Genes: 0000000.0.peg.4804 [g254]

33. 5'-nucleotidase (dUMP), EC 3.1.3.5
   dUMP + Water -> Deoxyuridine + hydrogenphosphate  (cytosol)
   Genes: 0000000.0.peg.1731 [g2] or 0000000.0.peg.2259 [g3] or 0000000.0.peg.3453 [g505]

34. deoxyuridine kinase (ATP:Deoxyuridine), EC 2.7.1.21
   ATP + Deoxyuridine -> ADP + dUMP + proton  (cytosol)
   Genes: 0000000.0.peg.3086 [g251]

35. thymidylate synthase, EC 2.1.1.45
   dUMP + 5,10-Methylenetetrahydrofolate -> 7,8-Dihydrofolate + dTMP  (cytosol)
   Genes: 0000000.0.peg.2400 [g683] or 0000000.0.peg.844 [g684]

36. dTMP kinase, EC 1.4.3.3
   ATP + dTMP -> ADP + dTDP  (cytosol)

37. nucleoside-diphosphate kinase (ATP:dTDP), EC 3.6.1.6
   ATP + dTDP <-> ADP + dTTP  (cytosol)
   Genes: 0000000.0.peg.2099 [g498]

38. 5'-nucleotidase (dTMP), EC 3.1.3.5
   dTMP + Water -> hydrogenphosphate + Thymidine  (cytosol)
   Genes: 0000000.0.peg.1731 [g2] or 0000000.0.peg.2259 [g3]

39. thymidine kinase (ATP:thymidine), EC 2.7.1.145, 2.7.1.21
   ATP + Thymidine -> ADP + dTMP + proton  (cytosol)
   Genes: 0000000.0.peg.3086 [g251]

40. Nucleoside-diphosphate kinase (ATP:dUDP), EC 2.7.4.6
   ATP + dUDP <-> ADP + dUTP  (cytosol)
   Genes: 0000000.0.peg.2099 [g498]

41. nucleoside-diphosphate kinase (ATP:dCDP), EC 2.7.4.6
   ATP + dCDP <-> ADP + dCTP  (cytosol)
   Genes: 0000000.0.peg.2099 [g498]

42. cytidylate kinase (dCMP), EC 2.7.4.14
   ATP + dCMP <-> ADP + dCDP  (cytosol)
   Genes: 0000000.0.peg.1685 [g204] or 0000000.0.peg.834 [g205]

43. deoxyguanylate kinase (dGMP:ATP), EC 1.14.99.25
   ATP + dGMP <-> ADP + dGDP  (cytosol)
   Genes: 0000000.0.peg.1075 [g219]

44. Nucleoside-diphosphate kinase (ATP:dGDP), EC 2.7.4.6
   ATP + dGDP <-> ADP + dGTP  (cytosol)
   Genes: 0000000.0.peg.2099 [g498]

45. Nucleoside triphosphate tripolyhydrolase, EC 3.1.5.1
   dGTP + Water -> Deoxyguanosine + triphosphate(5-)  (cytosol)
   Genes: 0000000.0.peg.254 [g506]

46. nucleoside-diphosphate kinase (ATP:GDP), EC 3.4.13.3
   ATP + GDP <-> ADP + GTP  (cytosol)
   Genes: 0000000.0.peg.2099 [g498]

47. nucleoside-diphosphate kinase (ATP:UDP), EC 3.6.1.6
   ATP + UDP <-> ADP + UTP  (cytosol)
   Genes: 469591.4.peg.2099 [g499]

48. ribonucleoside-triphosphate reductase (UTP), EC 1.17.4.2
   Reduced thioredoxin + UTP -> dUTP + Water + Oxidized thioredoxin  (cytosol)
   Genes: 0000000.0.peg.433 [g622]

49. Nucleoside-diphosphate kinase (ATP:dADP), EC 2.7.4.6
   ATP + dADP <-> ADP + dATP  (cytosol)
   Genes: 0000000.0.peg.2099 [g498]

50. nicotinate-nucleotide adenylyltransferase, EC 2.7.7.18
   ATP + proton + Nicotinate D-ribonucleotide -> Deamino-NAD+ + Diphosphate  (cytosol)
   Genes: 0000000.0.peg.1073 [g500]

51. 5'-nucleotidase (dCMP), EC 3.1.3.5
   dCMP + Water -> Deoxycytidine + hydrogenphosphate  (cytosol)
   Genes: 0000000.0.peg.1731 [g2] or 0000000.0.peg.2259 [g3]

52. deoxycytidine deaminase, EC 3.5.4.14
   Deoxycytidine + Water + proton -> Deoxyuridine + Ammonium  (cytosol)
   Genes: 0000000.0.peg.3975 [g201]

53. 5'-nucleotidase (CMP), EC 3.1.3.5
   CMP + Water -> Cytidine + hydrogenphosphate  (cytosol)
   Genes: 0000000.0.peg.1731 [g2] or 0000000.0.peg.2259 [g3]

54. cytidine deaminase, EC 3.5.4.5
   Cytidine + Water + proton -> Ammonium + Uridine  (cytosol)
   Genes: 0000000.0.peg.3975 [g201]

55. ATPcytidine 5-phosphotransferase, EC 2.7.1.213, 2.7.1.48
   ATP + Cytidine -> ADP + CMP + proton  (cytosol)
   Genes: 0000000.0.peg.143 [g202] or 0000000.0.peg.2981 [g203]

56. cytidine kinase (GTP), EC 2.7.1.48
   Cytidine + GTP -> CMP + GDP + proton  (cytosol)
   Genes: 0000000.0.peg.143 [g202] or 0000000.0.peg.2981 [g203]

57. 5'-nucleotidase (dAMP), EC 3.1.3.5
   dAMP(2-) + Water -> 2-deoxyadenosine + hydrogenphosphate  (cytosol)
   Genes: 0000000.0.peg.1731 [g2] or 0000000.0.peg.2259 [g3]

58. 5'-nucleotidase (AMP), EC 3.1.3.5
   AMP + Water -> Adenosine + hydrogenphosphate  (cytosol)
   Genes: 0000000.0.peg.1731 [g2] or 0000000.0.peg.2259 [g3]

59. 5'-nucleotidase (dGMP), EC 3.1.3.5
   dGMP + Water -> Deoxyguanosine + hydrogenphosphate  (cytosol)
   Genes: 0000000.0.peg.1731 [g2] or 0000000.0.peg.2259 [g3]

60. ribonucleoside-triphosphate reductase (ATP), EC 1.17.4.2
   ATP + Reduced thioredoxin -> dATP + Water + Oxidized thioredoxin  (cytosol)
   Genes: 0000000.0.peg.433 [g622]

61. ribonucleoside-triphosphate reductase (GTP), EC 1.17.4.2
   GTP + Reduced thioredoxin -> dGTP + Water + Oxidized thioredoxin  (cytosol)
   Genes: 0000000.0.peg.433 [g622]

Genes: 0000000.0.peg.4210, 469591.4.peg.1843, 0000000.0.peg.2643, 0000000.0.peg.3975, 0000000.0.peg.143, 0000000.0.peg.2981, 0000000.0.peg.1685, 0000000.0.peg.834, 0000000.0.peg.4685, 0000000.0.peg.1075, 0000000.0.peg.3086, 0000000.0.peg.2671, 0000000.0.peg.3992, 0000000.0.peg.4804, 0000000.0.peg.2631, 0000000.0.peg.1844, 0000000.0.peg.1642, 0000000.0.peg.2099, 469591.4.peg.2099, 0000000.0.peg.1073, 0000000.0.peg.1731, 0000000.0.peg.2259, 0000000.0.peg.3453, 0000000.0.peg.254, 0000000.0.peg.433, 0000000.0.peg.2400, 0000000.0.peg.844, 469591.4.peg.247, 0000000.0.peg.2609, 0000000.0.peg.2188